Path2Models BMID000000140234: Benzoxazinoid biosynthesis
Organism: Variovorax paradoxus (strain S110)
1 reaction and 1 gene.
The model assigns no subsystems; reactions are grouped by the KEGG pathway of their KEGG reaction, so a group may be only a fragment of its pathway. Arrows are two-way because the pipeline did not curate directions.

1. (1S,2R)-1-C-(indol-3-yl)glycerol 3-phosphate D-glyceraldehyde-3-phosphate-lyase, EC 4.1.2.8, 4.2.1.20
   indole + D-glyceraldehyde 3-phosphate <=> (1S,2R)-1-C-(indol-3-yl)glycerol 3-phosphate(2-)  (intracellular)
   Genes: Vapar_1414